One subsystem of Generated by homology with MetaCyc database (JunGeng/Microbiota-D3), a genome-scale metabolic model of an organism or community that the file does not name: 3 reactions and 3 genes.

1. L-ornithine carbamoyltransferase;ornithine carbamoyltransferase, catabolic, EC 2.1.3.3
   carbamoyl phosphate + L-ornithine ⇌ L-citrulline + H+ + phosphate  (system)
   Genes: WP_012740986.1
   Rhea 19516; KEGG R01398

2. arginosuccinate synthetase;argininosuccinate synthase, EC 6.3.4.5
   ATP + L-aspartate + L-citrulline → AMP + L-arginino-succinate + diphosphate + H+  (system)
   Genes: WP_012742449.1
   Rhea 10932; KEGG R01954

3. argininosuccinate lyase;argininosuccinase, EC 4.3.2.1
   L-arginino-succinate ⇌ L-arginine + fumarate  (system)
   Genes: WP_012742990.1
   Rhea 24023; KEGG R01086

Subsystem: urea cycle